1262809.0 (lanl/friendlyNets): Fatty acid biosynthesis
Organism: Clostridium sp. CAG:451
8 reactions and 3 genes.
The model file names no subsystems; reactions are grouped by the subsystem or pathway that their identifiers have in BiGG, VMH, KEGG or MetaCyc, so a group may be only a fragment of its pathway.

reaction | equation | compartment | EC | gene rule | PMID
rxn05336_c0: (3R)-3-Hydroxypalmitoyl-[acyl-carrier-protein]:NADP+ oxidoreductase | R-3-hydroxypalmitoyl-acyl-carrierprotein- + NADP <=> 3-oxohexadecanoyl-acp + NADPH | cytosol | 1.1.1.100, 2.3.1.85, 2.3.1.86 | CDE74153.1 or CDE74108.1 | -
rxn05340_c0: (3R)-3-Hydroxydodecanoyl-[acyl-carrier-protein]:NADP+ oxidoreductase | D-3-Hydroxydodecanoyl-[acp] + NADP <=> 3-oxododecanoyl-acp + NADPH | cytosol | 1.1.1.100, 2.3.1.85, 2.3.1.86 | CDE74153.1 or CDE74108.1 | -
rxn05338_c0: (3R)-3-Hydroxydecanoyl-[acyl-carrier-protein]:NADP+ oxidoreductase | (R)-3-Hydroxydecanoyl-[acyl-carrier protein] + NADP <=> 3-oxodecanoyl-acp + NADPH + H+ | cytosol | 1.1.1.100, 2.3.1.85, 2.3.1.86 | CDE74153.1 or CDE74108.1 | -
rxn05337_c0: (3R)-3-Hydroxyhexanoyl-[acyl-carrier-protein]:NADP+ oxidoreductase | D-3-Hydroxyhexanoyl-[acp] + NADP <=> 3-Oxohexanoyl-[acp] + NADPH | cytosol | 1.1.1.100, 2.3.1.85, 2.3.1.86 | CDE74153.1 or CDE74108.1 | -
rxn05339_c0: (3R)-3-Hydroxybutanoyl-[acyl-carrier protein]:NADP+ oxidoreductase | (R)-3-Hydroxybutanoyl-[acyl-carrier protein] + NADP <=> Acetoacetyl-ACP + NADPH | cytosol | 1.1.1.100, 2.3.1.85, 2.3.1.86 | CDE74153.1 or CDE74108.1 | -
rxn00947_c0: Palmitate:CoA ligase (AMP-forming) | Palmitate + ATP + CoA => Palmitoyl-CoA + PPi + AMP + H+ | cytosol | 6.2.1.3 | CDE73628.1 | -
rxn05342_c0: (3R)-3-Hydroxytetradecanoyl-[acyl-carrier-protein]:NADP+ oxidoreductase | HMA + NADP <=> 3-oxotetradecanoyl-acp + NADPH | cytosol | 1.1.1.100, 2.3.1.85, 2.3.1.86 | CDE74153.1 or CDE74108.1 | -
rxn05341_c0: (3R)-3-Hydroxyoctanoyl-[acyl-carrier-protein]:NADP+ oxidoreductase | (R)-3-Hydroxyoctanoyl-[acyl-carrier protein] + NADP <=> 3-oxooctanoyl-acp + NADPH + H+ | cytosol | 1.1.1.100, 2.3.1.85, 2.3.1.86 | CDE74153.1 or CDE74108.1 | -

Genes: CDE74153.1, CDE74108.1, CDE73628.1